A KEGG organism pathway
Organism: Sphingobium sp. YBL2 (Prokaryotes > Bacteria > Alphaproteobacteria > Sphingobium)
Projected from a reference pathway through KEGG orthologs, so not all of it need apply to this organism.
Only part of this genome's gene assignments is listed here.

## Reaction sequence 1
1. L-Glutamate => N-Acetyl-L-glutamate. Acetyl-CoA + L-Glutamate <=> CoA + N-Acetyl-L-glutamate (R00259, EC 2.3.1.1). Catalysed by glutamate N-acetyltransferase / amino-acid N-acetyltransferase: TZ53_18750.
2. N-Acetyl-L-glutamate => N-Acetyl-L-glutamate 5-phosphate. ATP + N-Acetyl-L-glutamate <=> ADP + N-Acetyl-L-glutamate 5-phosphate (R02649, EC 2.7.2.8). Catalysed by acetylglutamate kinase: TZ53_12050.
3. N-Acetyl-L-glutamate 5-phosphate => N-Acetyl-L-glutamate 5-semialdehyde. N-Acetyl-L-glutamate 5-semialdehyde + Orthophosphate + NADP+ <=> N-Acetyl-L-glutamate 5-phosphate + NADPH + H+ (R03443, EC 1.2.1.38). Catalysed by N-acetyl-gamma-glutamyl-phosphate reductase: TZ53_20920.
4. N-Acetyl-L-glutamate 5-semialdehyde => N-Acetylornithine. N-Acetylornithine + 2-Oxoglutarate <=> N-Acetyl-L-glutamate 5-semialdehyde + L-Glutamate (R02283, EC 2.6.1.11). Catalysed by acetylornithine/N-succinyldiaminopimelate aminotransferase: TZ53_02420.
5. N-Acetylornithine <=> L-Ornithine. N-Acetylornithine + L-Glutamate <=> L-Ornithine + N-Acetyl-L-glutamate (R02282, EC 2.3.1.35). Catalysed by glutamate N-acetyltransferase / amino-acid N-acetyltransferase: TZ53_18750.

## Reaction sequence 2
1. Carbamoyl phosphate + L-Ornithine => L-Citrulline. Carbamoyl phosphate + L-Ornithine <=> Orthophosphate + L-Citrulline (R01398, EC 2.1.3.3). Catalysed by ornithine carbamoyltransferase: TZ53_02415.
2. L-Citrulline + L-Aspartate => N-(L-Arginino)succinate. ATP + L-Citrulline + L-Aspartate <=> AMP + Diphosphate + N-(L-Arginino)succinate (R01954, EC 6.3.4.5). Catalysed by argininosuccinate synthase: TZ53_11760.
3. N-(L-Arginino)succinate => L-Arginine + Fumarate. N-(L-Arginino)succinate <=> Fumarate + L-Arginine (R01086, EC 4.3.2.1). Catalysed by argininosuccinate lyase: TZ53_01320.

## Reaction sequence 3 (genes listed for only part of it)
1. Ammonia => L-Glutamine. ATP + L-Glutamate + Ammonia <=> ADP + Orthophosphate + L-Glutamine (R00253, EC 6.3.1.2). Catalysed by glutamine synthetase: glnA (TZ53_19680), TZ53_23515.
2. L-Glutamine => Carbamoyl phosphate. 2 ATP + L-Glutamine + HCO3- + H2O <=> 2 ADP + Orthophosphate + L-Glutamate + Carbamoyl phosphate (R00575, EC 6.3.5.5). Catalysed by carbamoyl-phosphate synthase large subunit: TZ53_03790, TZ53_16750; carbamoyl-phosphate synthase small subunit: TZ53_16740.
3. Carbamoyl phosphate => L-Citrulline. Reaction R01398 (TZ53_02415), as in step 1 of reaction sequence 2.
4. L-Citrulline => N-(L-Arginino)succinate. Reaction R01954 (TZ53_11760), as in step 2 of reaction sequence 2.
5. N-(L-Arginino)succinate => L-Arginine. Reaction R01086 (TZ53_01320), as in step 3 of reaction sequence 2.
6. L-Arginine => CO2 + Ammonia. Reaction R13308.

## Further reactions
  L-Glutamate <=> Ammonia. L-Glutamate + NAD+ + H2O <=> 2-Oxoglutarate + Ammonia + NADH + H+ (R00243, EC 1.4.1.2). Catalysed by glutamate dehydrogenase: TZ53_00765.
  L-Glutamate <=> Ammonia. L-Glutamate + NADP+ + H2O <=> 2-Oxoglutarate + Ammonia + NADPH + H+ (R00248, EC 1.4.1.4). Catalysed by glutamate dehydrogenase (NADP+): TZ53_23830.
  L-Glutamine => Ammonia. L-Glutamine + H2O <=> L-Glutamate + Ammonia (R00256, EC 3.5.1.2, 6.3.5.5). Catalysed by glutaminase: TZ53_17305; carbamoyl-phosphate synthase large subunit: TZ53_03790, TZ53_16750; carbamoyl-phosphate synthase small subunit: TZ53_16740; phosphoribosylformylglycinamidine synthase subunit PurQ / glutaminase: TZ53_16425.
  Urea <=> Urea-1-carboxylate. ATP + Urea + HCO3- <=> ADP + Orthophosphate + Urea-1-carboxylate (R00774, EC 6.3.4.6). Catalysed by urea/guanidine carboxylase: TZ53_06900.
  Urea-1-carboxylate => CO2. Urea-1-carboxylate + H2O <=> 2 CO2 + 2 Ammonia (R00005, EC 3.5.1.54). Catalysed by allophanate hydrolase: TZ53_06895.
  2-Oxoglutarate => L-Glutamate. L-Aspartate + 2-Oxoglutarate <=> Oxaloacetate + L-Glutamate (R00355, EC 2.6.1.1). Catalysed by aspartate aminotransferase: TZ53_13070.

Name of this pathway: Arginine biosynthesis - Sphingobium sp. YBL2
KEGG pathway syb00220
Class: Metabolism > Amino acid metabolism

## Modules complete in this genome
  Ornithine biosynthesis, glutamate => ornithine (M00028)
  Arginine biosynthesis, ornithine => arginine (M00844)
